Metabolic pathways - Gracilinanus agilis (agile gracile opossum) (part 5 of 15)
KEGG pathway gas01100
Organism: Gracilinanus agilis (agile gracile opossum) (Eukaryotes > Animals > Mammals > Didelphimorphia)
Derived from the reference map by orthology, which does not show that the pathway is active here.

[Inositol phosphate metabolism, PI=> PIP2 => Ins(1,4,5)P3 => Ins(1,3,4,5)P4 (module M00130, complete in this genome)]
Step 3: 1-Phosphatidyl-D-myo-inositol 4,5-bisphosphate <=> D-myo-Inositol 1,4,5-trisphosphate. 1-Phosphatidyl-D-myo-inositol 4,5-bisphosphate + H2O <=> D-myo-Inositol 1,4,5-trisphosphate + 1,2-Diacyl-sn-glycerol (R03435, EC 3.1.4.11). Catalysed by phosphatidylinositol phospholipase C, gamma-1: PLCG1 (123237416); phosphatidylinositol phospholipase C, delta: PLCD1 (123230631), PLCD4 (123242735), PLCD3 (123247564); phosphatidylinositol phospholipase C, beta: PLCB1 (123233371), PLCB2 (123234085), PLCB4 (123236899), PLCB3 (123252777); phosphatidylinositol phospholipase C, gamma-2: PLCG2 (123237042); phosphatidylinositol phospholipase C, epsilon: PLCE1 (123238224); phosphatidylinositol phospholipase C, zeta: PLCZ1 (123250022); phosphatidylinositol phospholipase C, eta: PLCH2 (123240936), PLCH1 (123242033).
Step 4: D-myo-Inositol 1,4,5-trisphosphate <=> 1D-myo-Inositol 1,3,4,5-tetrakisphosphate. ATP + D-myo-Inositol 1,4,5-trisphosphate <=> ADP + 1D-myo-Inositol 1,3,4,5-tetrakisphosphate (R03433, EC 2.7.1.127). Catalysed by 1D-myo-inositol-triphosphate 3-kinase: ITPKA (123235953), ITPKC (123240880), ITPKB (123246011).

[Inositol phosphate metabolism, Ins(1,3,4,5)P4 => Ins(1,3,4)P3 => myo-inositol (module M00131, complete in this genome)]
Step 1: 1D-myo-Inositol 1,3,4,5-tetrakisphosphate <=> 1D-myo-Inositol 1,3,4-trisphosphate. 1D-myo-Inositol 1,3,4,5-tetrakisphosphate + H2O <=> 1D-myo-Inositol 1,3,4-trisphosphate + Orthophosphate (R03430, EC 3.1.3.56). Catalysed by inositol polyphosphate 5-phosphatase INPP5A: INPP5A (123234402); inositol polyphosphate 5-phosphatase INPP5J/K: INPP5J (123232442), INPP5K (123244444).
Step 2: 1D-myo-Inositol 1,3,4-trisphosphate <=> D-myo-Inositol 3,4-bisphosphate. 1D-myo-Inositol 1,3,4-trisphosphate + H2O <=> D-myo-Inositol 3,4-bisphosphate + Orthophosphate (R03427, EC 3.1.3.57). Catalysed by inositol polyphosphate 1-phosphatase: INPP1 (123242155).
Step 3: D-myo-Inositol 3,4-bisphosphate <=> 1D-myo-Inositol 3-phosphate. D-myo-Inositol 3,4-bisphosphate + H2O <=> 1D-myo-Inositol 3-phosphate + Orthophosphate (R04372, EC 3.1.3.66). Catalysed by inositol polyphosphate-4-phosphatase: INPP4A (123242576), INPP4B (123251145).
Step 4: 1D-myo-Inositol 3-phosphate <=> myo-Inositol. 1D-myo-Inositol 3-phosphate + H2O <=> myo-Inositol + Orthophosphate (R01187, EC 3.1.3.25). Catalysed by myo-inositol-1(or 4)-monophosphatase: IMPA1 (123231648), IMPA2 (123239639).

[Glycosaminoglycan biosynthesis, linkage tetrasaccharide (module M00057, complete in this genome)]
Step 1: [Protein]-L-serine <=> (Xyl)1 (Ser)1. UDP-D-xylose + [Protein]-L-serine <=> UDP + G00154 (R05925, EC 2.4.2.26). Catalysed by protein xylosyltransferase: XYLT1 (123234530), XYLT2 (123247763).
Step 2: (Xyl)1 (Ser)1 <=> (Gal)1 (Xyl)1 (Ser)1. UDP-D-galactose + G00154 <=> UDP + G00155 (R05926, EC 2.4.1.133). Catalysed by xylosylprotein 4-beta-galactosyltransferase: B4GALT7 (123235481).
Step 3: (Gal)1 (Xyl)1 (Ser)1 <=> (Gal)2 (Xyl)1 (Ser)1. UDP-D-galactose + G00155 <=> UDP + G00156 (R05927, EC 2.4.1.134). Catalysed by galactosylxylosylprotein 3-beta-galactosyltransferase: B3GALT6 (123240111).
Step 4: (Gal)2 (Xyl)1 (Ser)1 <=> (Gal)2 (GlcA)1 (Xyl)1 (Ser)1. UDP-D-glucuronate + G00156 <=> UDP + G00157 (R05928, EC 2.4.1.135). Catalysed by galactosylgalactosylxylosylprotein 3-beta-glucuronosyltransferase 3: B3GAT3 (123251159), 123254274.

[Melatonin biosynthesis, animals, tryptophan => serotonin => melatonin (module M00037, complete in this genome)]
Step 1: L-Tryptophan <=> 5-Hydroxy-L-tryptophan. Tetrahydrobiopterin + L-Tryptophan + Oxygen <=> 5-Hydroxy-L-tryptophan + Dihydrobiopterin + H2O (R01814, EC 1.14.16.4). Catalysed by tryptophan 5-monooxygenase: TPH2 (123250170), TPH1 (123251417).
Step 2: 5-Hydroxy-L-tryptophan <=> Serotonin. 5-Hydroxy-L-tryptophan <=> Serotonin + CO2 (R02701, EC 4.1.1.28). Catalysed by aromatic-L-amino-acid/L-tryptophan decarboxylase: DDC.
Step 3: Serotonin <=> N-Acetylserotonin. Acetyl-CoA + Serotonin <=> CoA + N-Acetylserotonin (R02911, EC 2.3.1.87). Catalysed by arylalkylamine N-acetyltransferase: AANAT (123247143).
Step 4: N-Acetylserotonin <=> Melatonin. S-Adenosyl-L-methionine + N-Acetylserotonin <=> S-Adenosyl-L-homocysteine + Melatonin (R03130, EC 2.1.1.4). Catalysed by acetylserotonin O-methyltransferase: ASMT (123239704).

[Glycine cleavage system (module M00621, complete in this genome)]
Step 1: Glycine + Lipoylprotein <=> [Protein]-S8-aminomethyldihydrolipoyllysine + CO2 (R03425, EC 1.4.4.2). Catalysed by glycine cleavage system P protein (glycine dehydrogenase): GLDC (123248408).
Step 2: [Protein]-S8-aminomethyldihydrolipoyllysine + Tetrahydrofolate <=> Dihydrolipoylprotein + 5,10-Methylenetetrahydrofolate + Ammonia (R04125, EC 2.1.2.10). Catalysed by glycine cleavage system T protein (aminomethyltransferase): AMT (123249153).
Step 3: Dihydrolipoylprotein <=> Lipoylprotein. Dihydrolipoylprotein + NAD+ <=> Lipoylprotein + NADH + H+ (R03815, EC 1.8.1.4). Catalysed by dihydrolipoyl dehydrogenase: DLD.
Step 4: From the substrate of step 2: Glycine + Tetrahydrofolate <=> Ammonia + 5,10-Methylenetetrahydrofolate. Glycine + Tetrahydrofolate + NAD+ <=> 5,10-Methylenetetrahydrofolate + Ammonia + CO2 + NADH + H+ (R01221, EC 1.4.1.27). Catalysed by glycine cleavage system P protein (glycine dehydrogenase): GLDC; dihydrolipoyl dehydrogenase: DLD; glycine cleavage system T protein (aminomethyltransferase): AMT.

[Galactose degradation, Leloir pathway, galactose => alpha-D-glucose-1P (module M00632, complete in this genome)]
Step 1: D-Galactose <=> alpha-D-Galactose (R10619, EC 5.1.3.3). Catalysed by aldose 1-epimerase: GALM (123236825).
Step 2: alpha-D-Galactose <=> alpha-D-Galactose 1-phosphate. ATP + alpha-D-Galactose <=> ADP + alpha-D-Galactose 1-phosphate (R01092, EC 2.7.1.6). Catalysed by galactokinase: GALK1 (123244854), 123255704.
Step 3: alpha-D-Galactose 1-phosphate + UDP-glucose <=> UDP-alpha-D-galactose + D-Glucose 1-phosphate. UDP-glucose + alpha-D-Galactose 1-phosphate <=> D-Glucose 1-phosphate + UDP-alpha-D-galactose (R00955, EC 2.7.7.12). Catalysed by UDPglucose--hexose-1-phosphate uridylyltransferase: GALT (123231050).
Step 4: UDP-alpha-D-galactose <=> UDP-glucose. UDP-glucose <=> UDP-alpha-D-galactose (R00291, EC 5.1.3.2). Catalysed by UDP-glucose 4-epimerase: GALE (123243147).

[Sulfoglycolipids biosynthesis, ceramide/1-alkyl-2-acylglycerol => sulfatide/seminolipid (module M00067, complete in this genome)]
Step 1: N-Acylsphingosine <=> Galactosylceramide. UDP-alpha-D-galactose + N-Acylsphingosine <=> UDP + Galactosylceramide (R01500, EC 2.4.1.47). Catalysed by ceramide galactosyltransferase: UGT8 (123253133).
Step 2: Galactosylceramide <=> Sulfatide. 3'-Phosphoadenylyl sulfate + Galactosylceramide <=> Adenosine 3',5'-bisphosphate + Sulfatide (R04017, EC 2.8.2.11). Catalysed by galactosylceramide sulfotransferase: 123232436, GAL3ST1 (123232438).
Step 3: New starting compound: 1-Alkyl-2-acylglycerol <=> Galactosyl-1-alkyl-2-acylglycerol. 1-Alkyl-2-acylglycerol + UDP-alpha-D-galactose <=> Galactosyl-1-alkyl-2-acylglycerol + UDP (R10804, EC 2.4.1.47). Catalysed by ceramide galactosyltransferase: UGT8.
Step 4: Galactosyl-1-alkyl-2-acylglycerol <=> Seminolipid. 3'-Phosphoadenylyl sulfate + Galactosyl-1-alkyl-2-acylglycerol <=> Adenosine 3',5'-bisphosphate + Seminolipid (R10805, EC 2.8.2.11). Catalysed by galactosylceramide sulfotransferase: 123232436, GAL3ST1.

[Dermatan sulfate degradation (module M00076, complete in this genome)]
Step 1: Dermatan sulfate <=> (GalNAc)2 (GlcA)1 (LIdoA)1 (S)3. Reaction R07820. No gene is listed for this step.
Step 2: (GalNAc)2 (GlcA)1 (LIdoA)1 (S)3 <=> (GalNAc)2 (GlcA)1 (LIdoA)1 (S)2. G13041 + H2O <=> G13042 + Sulfate (R07821, EC 3.1.6.13). Catalysed by iduronate 2-sulfatase: IDS.
Step 3: (GalNAc)2 (GlcA)1 (LIdoA)1 (S)2 <=> (GalNAc)2 (GlcA)1 (S)2. G13042 + H2O <=> G12336 + L-Iduronic acid (R07822, EC 3.2.1.76). Catalysed by L-iduronidase: IDUA.
Step 4: (GalNAc)2 (GlcA)1 (S)2 <=> (GalNAc)2 (GlcA)1 (S)1. G12336 + H2O <=> G13043 + Sulfate (R07823, EC 3.1.6.12). Catalysed by arylsulfatase B: ARSB (123251609).
Step 5: (GalNAc)2 (GlcA)1 (S)1 <=> DWA-2. G13043 + H2O <=> DWA-2 + N-Acetylgalactosamine (R07824, EC 3.2.1.35). Catalysed by hyaluronoglucosaminidase: HYAL2 (123230769), 123230770, HYAL3 (123230773), HYAL1 (123247742), 123248568, 123248624, 123249514, 123255725.

[Fatty acid biosynthesis, initiation (module M00082, complete in this genome)]
Step 1: Acetyl-CoA <=> Malonyl-CoA. ATP + Acetyl-CoA + HCO3- <=> ADP + Orthophosphate + Malonyl-CoA (R00742, EC 6.4.1.2). Catalysed by acetyl-CoA carboxylase / biotin carboxylase 2: ACACB (123256906); acetyl-CoA carboxylase / biotin carboxylase 1: ACACA (123244988).
Step 2: Malonyl-CoA <=> Malonyl-[acyl-carrier protein]. Malonyl-CoA + Acyl-carrier protein <=> CoA + Malonyl-[acyl-carrier protein] (R01626, EC 2.3.1.39, 2.3.1.85). Catalysed by [acyl-carrier-protein] S-malonyltransferase: MCAT (123248848); fatty acid synthase, animal type: FASN.
Step 3: From the substrate of step 1: Acetyl-CoA <=> Acetyl-[acyl-carrier protein]. Acetyl-CoA + Acyl-carrier protein <=> CoA + Acetyl-[acyl-carrier protein] (R01624, EC 2.3.1.85). Catalysed by fatty acid synthase, animal type: FASN.
Step 4: Acetyl-[acyl-carrier protein] + Malonyl-[acyl-carrier protein] <=> Acetoacetyl-[acp]. Reaction R04355 (FASN, OXSM), as in step 1 of module M00083.

[Triacylglycerol biosynthesis (module M00089, complete in this genome)]
Step 1: sn-Glycerol 3-phosphate <=> 1-Acyl-sn-glycerol 3-phosphate. sn-Glycerol 3-phosphate + Acyl-CoA <=> 1-Acyl-sn-glycerol 3-phosphate + CoA (R00851, EC 2.3.1.15). Catalysed by glycerol-3-phosphate O-acyltransferase 1/2: GPAT2 (123234805), GPAM (123238168); glycerol-3-phosphate O-acyltransferase 3/4: GPAT3 (123252959), 123256612.
Step 2: 1-Acyl-sn-glycerol 3-phosphate <=> Phosphatidate. Phosphatidate + CoA <=> 1-Acyl-sn-glycerol 3-phosphate + Acyl-CoA (R02241, EC 2.3.1.51). Catalysed by lysophosphatidate acyltransferase: AGPAT2 (123237202), AGPAT1 (123245166); lysocardiolipin and lysophospholipid acyltransferase: LCLAT1 (123237060); lysophospholipid acyltransferase 1/2: MBOAT1 (123231824), MBOAT2 (123237024); lysophosphatidic acid acyltransferase / lysophosphatidylinositol acyltransferase: AGPAT3 (123242468), AGPAT4 (123243749); lysophosphatidiate acyltransferase: AGPAT5 (123234909).
Step 3: Phosphatidate <=> 1,2-Diacyl-sn-glycerol. Phosphatidate + H2O <=> 1,2-Diacyl-sn-glycerol + Orthophosphate (R02239, EC 3.1.3.4). Catalysed by phospholipid phosphatase: PLPP2 (123232268), PLPP1 (123237198), PLPP3 (123243716); phosphatidate phosphatase LPIN: LPIN1 (123233067), LPIN3 (123235444), LPIN2 (123239451).
Step 4: 1,2-Diacyl-sn-glycerol <=> Triacylglycerol. Triacylglycerol + CoA <=> 1,2-Diacyl-sn-glycerol + Acyl-CoA (R02251, EC 2.3.1.20). Catalysed by diacylglycerol O-acyltransferase 1: DGAT1 (123242018); diacylglycerol O-acyltransferase 2: DGAT2 (123240512); 2-acylglycerol O-acyltransferase 3: MOGAT3 (123244758).

[UDP-GlcNAc biosynthesis, eukaryotes, Fru-6P => UDP-GlcNAc (module M00892, complete in this genome)]
Step 1: D-Fructose 6-phosphate <=> D-Glucosamine 6-phosphate. L-Glutamine + D-Fructose 6-phosphate <=> L-Glutamate + D-Glucosamine 6-phosphate (R00768, EC 2.6.1.16). Catalysed by glutamine---fructose-6-phosphate transaminase (isomerizing): GFPT1 (123233442), GFPT2 (123233761).
Step 2: D-Glucosamine 6-phosphate <=> N-Acetyl-D-glucosamine 6-phosphate. Acetyl-CoA + D-Glucosamine 6-phosphate <=> CoA + N-Acetyl-D-glucosamine 6-phosphate (R02058, EC 2.3.1.4). Catalysed by glucosamine-phosphate N-acetyltransferase: GNPNAT1 (123237650).
Step 3: N-Acetyl-D-glucosamine 6-phosphate <=> N-Acetyl-alpha-D-glucosamine 1-phosphate (R08193, EC 5.4.2.3). Catalysed by phosphoacetylglucosamine mutase: PGM3 (123247419).
Step 4: N-Acetyl-alpha-D-glucosamine 1-phosphate <=> UDP-N-acetyl-alpha-D-glucosamine. UTP + N-Acetyl-alpha-D-glucosamine 1-phosphate <=> Diphosphate + UDP-N-acetyl-alpha-D-glucosamine (R00416, EC 2.7.7.23). Catalysed by UDP-N-acetylglucosamine/UDP-N-acetylgalactosamine diphosphorylase: UAP1L1 (123233601), UAP1 (123244372).

[Proline metabolism (module M00972, complete in this genome)]
Step 1: L-Ornithine <=> L-Glutamate 5-semialdehyde. L-Ornithine + 2-Oxoglutarate <=> L-Glutamate 5-semialdehyde + L-Glutamate (R00667, EC 2.6.1.13). Catalysed by ornithine--oxo-acid transaminase: OAT (123233055).
Step 2: L-Glutamate 5-semialdehyde <=> (S)-1-Pyrroline-5-carboxylate. L-Glutamate 5-semialdehyde <=> (S)-1-Pyrroline-5-carboxylate + H2O (R03314). Non-enzymatic.
Step 3: (S)-1-Pyrroline-5-carboxylate <=> L-Proline. L-Proline + NAD+ <=> (S)-1-Pyrroline-5-carboxylate + NADH + H+ (R01248, EC 1.5.1.2). Catalysed by pyrroline-5-carboxylate reductase: PYCR3 (123241938), PYCR2 (123244688), PYCR1 (123244774). Alternatively: L-Proline + NADP+ <=> (S)-1-Pyrroline-5-carboxylate + NADPH + H+ (R01251, EC 1.5.1.2). Catalysed by pyrroline-5-carboxylate reductase: PYCR3, PYCR2, PYCR1.
Step 4: L-Proline <=> (S)-1-Pyrroline-5-carboxylate. L-Proline + Quinone <=> (S)-1-Pyrroline-5-carboxylate + Hydroquinone (R01253, EC 1.5.5.2). Catalysed by proline dehydrogenase: 123254422.

[GPI-anchor remodeling (module M00983, complete in this genome)]
Step 1: C22970 <=> C22971. C22970 + H2O <=> C22971 + Hexadecanoic acid (R13398, EC 3.-.-.-). Catalysed by GPI inositol-deacylase: PGAP1 (123242144).
Step 2: C22971 <=> C22963. C22971 + H2O <=> C22963 + Ethanolamine phosphate (R13399, EC 3.1.-.-). Catalysed by ethanolamine phosphate phosphodiesterase: MPPE1 (123239621).
Step 3: C22963 <=> C22964. C22963 + H2O <=> C22964 + Unsaturated fatty acid (R13394, EC 3.1.1.-). Catalysed by post-GPI attachment to proteins factor 3: PGAP3 (123247973).
Step 4: C22964 <=> C22965. C22964 + Stearoyl-CoA <=> C22965 + CoA (R13396, EC 2.3.1.-). Catalysed by post-GPI attachment to proteins factor 2: PGAP2 (123240483).

[Serine biosynthesis, glycerate-3P => serine (module M00020, complete in this genome)]
Step 1: 3-Phospho-D-glycerate <=> 3-Phosphonooxypyruvate. 3-Phospho-D-glycerate + NAD+ <=> 3-Phosphonooxypyruvate + NADH + H+ (R01513, EC 1.1.1.95). Catalysed by D-3-phosphoglycerate dehydrogenase / 2-oxoglutarate reductase: PHGDH (123244193).
Step 2: 3-Phosphonooxypyruvate <=> O-Phospho-L-serine. O-Phospho-L-serine + 2-Oxoglutarate <=> 3-Phosphonooxypyruvate + L-Glutamate (R04173, EC 2.6.1.52). Catalysed by phosphoserine aminotransferase: PSAT1 (123231030).
Step 3: O-Phospho-L-serine <=> L-Serine. O-Phospho-L-serine + H2O <=> L-Serine + Orthophosphate (R00582, EC 3.1.3.3). Catalysed by phosphoserine phosphatase: PSPH (123244520).

[GABA (gamma-Aminobutyrate) shunt (module M00027, complete in this genome)]
Step 1: L-Glutamate <=> 4-Aminobutanoate. L-Glutamate <=> 4-Aminobutanoate + CO2 (R00261, EC 4.1.1.15). Catalysed by glutamate decarboxylase: GAD1 (123239259), GAD2 (123249218), 123252966.
Step 2: 4-Aminobutanoate <=> Succinate semialdehyde. 4-Aminobutanoate + 2-Oxoglutarate <=> Succinate semialdehyde + L-Glutamate (R01648, EC 2.6.1.19). Catalysed by 4-aminobutyrate aminotransferase / (S)-3-amino-2-methylpropionate transaminase: ABAT (123232835).
Step 3: Succinate semialdehyde <=> Succinate. Succinate semialdehyde + NAD+ + H2O <=> Succinate + NADH + H+ (R00713, EC 1.2.1.24). Catalysed by succinate-semialdehyde dehydrogenase: ALDH5A1 (123240035).

[C10-C20 isoprenoid biosynthesis, non-plant eukaryotes (module M00367, complete in this genome)]
Step 1: Dimethylallyl diphosphate + Isopentenyl diphosphate <=> Geranyl diphosphate. Dimethylallyl diphosphate + Isopentenyl diphosphate <=> Diphosphate + Geranyl diphosphate (R01658, EC 2.5.1.1). Catalysed by farnesyl diphosphate synthase: FDPS (123247821); geranylgeranyl diphosphate synthase, type III: GGPS1 (123243607).
Step 2: Geranyl diphosphate + Isopentenyl diphosphate <=> trans,trans-Farnesyl diphosphate. Geranyl diphosphate + Isopentenyl diphosphate <=> Diphosphate + trans,trans-Farnesyl diphosphate (R02003, EC 2.5.1.10). Catalysed by farnesyl diphosphate synthase: FDPS; geranylgeranyl diphosphate synthase, type III: GGPS1.
Step 3: trans,trans-Farnesyl diphosphate + Isopentenyl diphosphate <=> Geranylgeranyl diphosphate. trans,trans-Farnesyl diphosphate + Isopentenyl diphosphate <=> Diphosphate + Geranylgeranyl diphosphate (R02061, EC 2.5.1.29). Catalysed by geranylgeranyl diphosphate synthase, type III: GGPS1.

[Inositol phosphate metabolism, Ins(1,3,4)P3 => phytate (module M00132, complete in this genome)]
Step 1: 1D-myo-Inositol 1,3,4-trisphosphate <=> 1D-myo-Inositol 1,3,4,6-tetrakisphosphate. ATP + 1D-myo-Inositol 1,3,4-trisphosphate <=> ADP + 1D-myo-Inositol 1,3,4,6-tetrakisphosphate (R03429, EC 2.7.1.159). Catalysed by inositol-1,3,4-trisphosphate 5/6-kinase / inositol-tetrakisphosphate 1-kinase: ITPK1 (123237854).
Step 2: 1D-myo-Inositol 1,3,4,6-tetrakisphosphate <=> 1D-myo-Inositol 1,3,4,5,6-pentakisphosphate. ATP + 1D-myo-Inositol 1,3,4,6-tetrakisphosphate <=> ADP + 1D-myo-Inositol 1,3,4,5,6-pentakisphosphate (R03478, EC 2.7.1.140). Catalysed by inositol-polyphosphate multikinase: IPMK (123236537).
Step 3: 1D-myo-Inositol 1,3,4,5,6-pentakisphosphate <=> Phytic acid. Phytic acid + ADP <=> 1D-myo-Inositol 1,3,4,5,6-pentakisphosphate + ATP (R05202, EC 2.7.1.158). Catalysed by inositol-pentakisphosphate 2-kinase: IPPK (123232031).

[Glycosaminoglycan biosynthesis, chondroitin sulfate backbone (module M00058, complete in this genome)]
Step 1: (Gal)2 (GlcA)1 (Xyl)1 (Ser)1 <=> (Gal)2 (GalNAc)1 (GlcA)1 (Xyl)1 (Ser)1. UDP-N-acetyl-D-galactosamine + G00157 <=> UDP + G00158 (R05929, EC 2.4.1.174). Catalysed by chondroitin sulfate N-acetylgalactosaminyltransferase 1/2: CSGALNACT1 (123234841), CSGALNACT2 (123236401).
Step 2: (Gal)2 (GalNAc)1 (GlcA)1 (Xyl)1 (Ser)1 <=> (Gal)2 (GalNAc)1 (GlcA)2 (Xyl)1 (Ser)1. UDP-D-glucuronate + G00158 <=> UDP + G00159 (R05931, EC 2.4.1.226). Catalysed by chondroitin polymerizing factor: CHPF (123240164); chondroitin polymerizing factor 2: CHPF2 (123248926); chondroitin sulfate synthase: CHSY1 (123238074).
Step 3: (Gal)2 (GalNAc)1 (GlcA)2 (Xyl)1 (Ser)1 <=> (Gal)2 (GalNAc)2 (GlcA)2 (Xyl)1 (Ser)1. UDP-N-acetyl-D-galactosamine + G00159 <=> UDP + G00160 (R05932, EC 2.4.1.175). Catalysed by chondroitin polymerizing factor: CHPF; chondroitin sulfate synthase: CHSY1.

[Glycosaminoglycan biosynthesis, heparan sulfate backbone (module M00059, complete in this genome)]
Step 1: (Gal)2 (GlcA)1 (Xyl)1 (Ser)1 <=> (Gal)2 (GlcA)1 (GlcNAc)1 (Xyl)1 (Ser)1. UDP-N-acetyl-D-glucosamine + G00157 <=> UDP + G00162 (R05930, EC 2.4.1.223). Catalysed by alpha-1,4-N-acetylglucosaminyltransferase EXTL2: EXTL2 (123247092); alpha-1,4-N-acetylglucosaminyltransferase EXTL3: EXTL3 (123234817).
Step 2: (Gal)2 (GlcA)1 (GlcNAc)1 (Xyl)1 (Ser)1 <=> (Gal)2 (GlcA)2 (GlcNAc)1 (Xyl)1 (Ser)1. UDP-D-glucuronate + G00162 <=> UDP + G00163 (R05935, EC 2.4.1.225). Catalysed by glucuronyl/N-acetylglucosaminyl transferase EXT1: EXTL1 (123241026), EXT1 (123241182); glucuronyl/N-acetylglucosaminyl transferase EXT2: 123252570, 123252571.
Step 3: (Gal)2 (GlcA)2 (GlcNAc)1 (Xyl)1 (Ser)1 <=> (Gal)2 (GlcA)2 (GlcNAc)2 (Xyl)1 (Ser)1. UDP-N-acetyl-D-glucosamine + G00163 <=> UDP + G00164 (R05936, EC 2.4.1.224). Catalysed by alpha-1,4-N-acetylglucosaminyltransferase EXTL3: EXTL3.

[Creatine pathway (module M00047, complete in this genome)]
Step 1: L-Arginine <=> Guanidinoacetate. L-Arginine + Glycine <=> L-Ornithine + Guanidinoacetate (R00565, EC 2.1.4.1). Catalysed by glycine amidinotransferase: GATM (123237878).
Step 2: Guanidinoacetate <=> Creatine. S-Adenosyl-L-methionine + Guanidinoacetate <=> S-Adenosyl-L-homocysteine + Creatine (R01883, EC 2.1.1.2). Catalysed by guanidinoacetate N-methyltransferase: GAMT (123256775).
Step 3: Creatine <=> Phosphocreatine. ATP + Creatine <=> ADP + Phosphocreatine (R01881, EC 2.7.3.2). Catalysed by creatine kinase: CKB (123235685), 123235941, CKMT2 (123236525); creatine kinase M-type: CKM (123239960).
Step 4: Phosphocreatine <=> Creatinine. Phosphocreatine <=> Creatinine + Orthophosphate (R07420). Non-enzymatic.

[Conjugated bile acid biosynthesis, cholate => taurocholate/glycocholate (module M00106, complete in this genome)]
Step 1: Cholic acid <=> Choloyl-CoA. ATP + Cholic acid + CoA <=> AMP + Diphosphate + Choloyl-CoA (R02794, EC 6.2.1.7). Catalysed by solute carrier family 27 (fatty acid transporter), member 5: SLC27A5 (123242899).
Step 2: Choloyl-CoA <=> Taurocholate. Choloyl-CoA + Taurine <=> CoA + Taurocholate (R03720, EC 2.3.1.65). Catalysed by bile acid-CoA:amino acid N-acyltransferase: BAAT (123230833), 123230834, 123254112.
Step 3: From the product of step 1: Choloyl-CoA <=> Glycocholate. Choloyl-CoA + Glycine <=> CoA + Glycocholate (R03718, EC 2.3.1.65). Catalysed by bile acid-CoA:amino acid N-acyltransferase: BAAT, 123230834, 123254112.

[Proline biosynthesis, glutamate => proline (module M00015, complete in this genome)]
Step 1: L-Glutamate <=> L-Glutamyl 5-phosphate. ATP + L-Glutamate <=> ADP + L-Glutamyl 5-phosphate (R00239, EC 2.7.2.11). Catalysed by delta-1-pyrroline-5-carboxylate synthetase: ALDH18A1 (123238239).
Step 2: L-Glutamyl 5-phosphate <=> L-Glutamate 5-semialdehyde. L-Glutamate 5-semialdehyde + Orthophosphate + NADP+ <=> L-Glutamyl 5-phosphate + NADPH + H+ (R03313, EC 1.2.1.41). Catalysed by delta-1-pyrroline-5-carboxylate synthetase: ALDH18A1.
Step 3: L-Glutamate 5-semialdehyde <=> (S)-1-Pyrroline-5-carboxylate. L-Glutamate 5-semialdehyde <=> (S)-1-Pyrroline-5-carboxylate + H2O (R03314). Non-enzymatic.
Step 4: (S)-1-Pyrroline-5-carboxylate <=> L-Proline. Reaction R01251 (PYCR3, PYCR2, PYCR1), as in step 3 of module M00972.

[Acylglycerol degradation (module M00098, complete in this genome)]
Step 1: Triacylglycerol <=> 1,2-Diacyl-sn-glycerol. Triacylglycerol + H2O <=> 1,2-Diacyl-sn-glycerol + Fatty acid (R02250, EC 3.1.1.3). Catalysed by bile salt-stimulated lipase: CEL (123235207); patatin-like phospholipase domain-containing protein 3: PNPLA3 (123249359); pancreatic triacylglycerol lipase: 123236288; pancreatic lipase-related protein 1: 123236289; pancreatic lipase-related protein 2: 123236290; gastric triacylglycerol lipase: 123234437, 123234438, 123234439, 123234441, 123234442.
Step 2: 1,2-Diacyl-sn-glycerol <=> 1-Acylglycerol. 1,2-Diacyl-sn-glycerol + H2O <=> 1-Acylglycerol + Fatty acid (R02687, EC 3.1.1.3). Catalysed by bile salt-stimulated lipase: CEL; patatin-like phospholipase domain-containing protein 3: PNPLA3; pancreatic triacylglycerol lipase: 123236288; pancreatic lipase-related protein 1: 123236289; pancreatic lipase-related protein 2: 123236290; gastric triacylglycerol lipase: 123234437, 123234438, 123234439, 123234441, 123234442.
Step 3: 1-Acylglycerol <=> Glycerol. 1-Acylglycerol + H2O <=> Glycerol + Fatty acid (R01351, EC 3.1.1.23). Catalysed by acylglycerol lipase: MGLL (123247339); abhydrolase domain-containing protein 16A: ABHD16A (123245110).

[Propanoyl-CoA metabolism, propanoyl-CoA => succinyl-CoA (module M00741, complete in this genome)]
Step 1: Propanoyl-CoA <=> (S)-Methylmalonyl-CoA. ATP + Propanoyl-CoA + HCO3- <=> ADP + Orthophosphate + (S)-Methylmalonyl-CoA (R01859, EC 6.4.1.3). Catalysed by propionyl-CoA carboxylase alpha subunit: PCCA (123241805); propionyl-CoA carboxylase beta subunit: PCCB (123242325).
Step 2: (S)-Methylmalonyl-CoA <=> (R)-Methylmalonyl-CoA. (R)-Methylmalonyl-CoA <=> (S)-Methylmalonyl-CoA (R02765, EC 5.1.99.1). Catalysed by methylmalonyl-CoA/ethylmalonyl-CoA epimerase: MCEE (123236166).
Step 3: (R)-Methylmalonyl-CoA <=> Succinyl-CoA (R00833, EC 5.4.99.2). Catalysed by methylmalonyl-CoA mutase: MMUT (123246989).

[Betaine biosynthesis, choline => betaine (module M00555, complete in this genome)]
Step 1: Choline <=> Betaine aldehyde. Choline + Acceptor <=> Betaine aldehyde + Reduced acceptor (R01025, EC 1.1.99.1). Catalysed by choline dehydrogenase: CHDH (123251839).
Step 2: Betaine aldehyde <=> Betaine. Betaine aldehyde + NAD+ + H2O <=> Betaine + NADH + 2 H+ (R02565, EC 1.2.1.8). Catalysed by aldehyde dehydrogenase family 7 member A1: ALDH7A1. Alternatively: Betaine aldehyde + NADP+ + H2O <=> Betaine + NADPH + 2 H+ (R02566, EC 1.2.1.8). Catalysed by aldehyde dehydrogenase family 7 member A1: ALDH7A1.

[Phosphatidylcholine (PC) biosynthesis, choline => PC (module M00090, complete in this genome)]
Step 1: Choline <=> Choline phosphate. ATP + Choline <=> ADP + Choline phosphate (R01021, EC 2.7.1.32). Catalysed by choline/ethanolamine kinase: CHKA (123251174), 123255230.
Step 2: Choline phosphate <=> CDP-choline. CTP + Choline phosphate <=> Diphosphate + CDP-choline (R01890, EC 2.7.7.15). Catalysed by choline-phosphate cytidylyltransferase: PCYT1B (123239546), PCYT1A (123242336).
Step 3: CDP-choline <=> Phosphatidylcholine. CDP-choline + 1,2-Diacyl-sn-glycerol <=> CMP + Phosphatidylcholine (R01321, EC 2.7.8.2). Catalysed by diacylglycerol cholinephosphotransferase: CHPT1 (123250112), 123254885; choline/ethanolamine phosphotransferase: CEPT1 (123246713).

[Phosphatidylcholine (PC) biosynthesis, PE => PC (module M00091, complete in this genome)]
Step 1: Phosphatidylethanolamine <=> Phosphatidyl-N-methylethanolamine. S-Adenosyl-L-methionine + Phosphatidylethanolamine <=> S-Adenosyl-L-homocysteine + Phosphatidyl-N-methylethanolamine (R02056, EC 2.1.1.17). Catalysed by phosphatidylethanolamine/phosphatidyl-N-methylethanolamine N-methyltransferase: PEMT (123235536).
Step 2: Phosphatidyl-N-methylethanolamine <=> Phosphatidyl-N-dimethylethanolamine. S-Adenosyl-L-methionine + Phosphatidyl-N-methylethanolamine <=> S-Adenosyl-L-homocysteine + Phosphatidyl-N-dimethylethanolamine (R03424, EC 2.1.1.71). Catalysed by phosphatidylethanolamine/phosphatidyl-N-methylethanolamine N-methyltransferase: PEMT.
Step 3: Phosphatidyl-N-dimethylethanolamine <=> Phosphatidylcholine. S-Adenosyl-L-methionine + Phosphatidyl-N-dimethylethanolamine <=> S-Adenosyl-L-homocysteine + Phosphatidylcholine (R01320, EC 2.1.1.71). Catalysed by phosphatidylethanolamine/phosphatidyl-N-methylethanolamine N-methyltransferase: PEMT.

[Phosphatidylethanolamine (PE) biosynthesis, ethanolamine => PE (module M00092, complete in this genome)]
Step 1: Ethanolamine <=> Ethanolamine phosphate. ATP + Ethanolamine <=> ADP + Ethanolamine phosphate (R01468, EC 2.7.1.82). Catalysed by ethanolamine kinase: ETNK2 (123244654), ETNK1 (123250680); choline/ethanolamine kinase: CHKA, 123255230.
Step 2: Ethanolamine phosphate <=> CDP-ethanolamine. CTP + Ethanolamine phosphate <=> Diphosphate + CDP-ethanolamine (R02038, EC 2.7.7.14). Catalysed by ethanolamine-phosphate cytidylyltransferase: PCYT2 (123243972).
Step 3: CDP-ethanolamine <=> Phosphatidylethanolamine. CDP-ethanolamine + 1,2-Diacyl-sn-glycerol <=> CMP + Phosphatidylethanolamine (R02057, EC 2.7.8.1). Catalysed by ethanolaminephosphotransferase: SELENOI (123234999); choline/ethanolamine phosphotransferase: CEPT1.

[Glycogen biosynthesis, glucose-1P => glycogen/starch (module M00854, complete in this genome)]
Step 1: D-Glucose 1-phosphate <=> UDP-glucose. Reaction R00289 (UGP2), as in step 1 of module M00129.
Step 2: UDP-glucose <=> Amylose. UDP-glucose + Amylose <=> UDP + Amylose (R00292, EC 2.4.1.11). Catalysed by glycogen synthase: GYS1 (123239826), GYS2 (123248836); glycogenin: GYG2 (123241723), GYG1 (123242777).
Step 3: From the substrate of step 1: D-Glucose 1-phosphate <=> ADP-glucose. Reaction R00948. No gene is listed for this step.
Step 4: ADP-glucose <=> Amylose. Reaction R02421. No gene is listed for this step.
Step 5: Amylose <=> Starch (R02110, EC 2.4.1.18). Catalysed by 1,4-alpha-glucan branching enzyme: GBE1 (123242521).

[Betaine metabolism, animals, betaine => glycine (module M00974, complete in this genome)]
Step 1: Betaine <=> N,N-Dimethylglycine. Betaine + L-Homocysteine <=> N,N-Dimethylglycine + L-Methionine (R02821, EC 2.1.1.5). Catalysed by betaine-homocysteine S-methyltransferase: 123236818.
Step 2: N,N-Dimethylglycine <=> Sarcosine. N,N-Dimethylglycine + Tetrahydrofolate + Electron-transferring flavoprotein <=> Sarcosine + 5,10-Methylenetetrahydrofolate + Reduced electron-transferring flavoprotein (R01565, EC 1.5.8.4). Catalysed by dimethylglycine dehydrogenase: DMGDH (123251619).
Step 3: Sarcosine <=> Glycine. Sarcosine + Tetrahydrofolate + Electron-transferring flavoprotein <=> Glycine + 5,10-Methylenetetrahydrofolate + Reduced electron-transferring flavoprotein (R00611, EC 1.5.8.3). Catalysed by sarcosine dehydrogenase: SARDH (123237208).

[GDP-Man biosynthesis, Man => GDP-Man (module M01015, complete in this genome)]
Step 1: D-Mannose <=> D-Mannose 6-phosphate. ATP + D-Mannose <=> ADP + D-Mannose 6-phosphate (R01326, EC 2.7.1.1). Catalysed by hexokinase: HK1, 123234410, HK3, HK2.
Step 2: D-Mannose 6-phosphate <=> D-Mannose 1-phosphate (R01818, EC 5.4.2.8). Catalysed by phosphomannomutase: PMM2 (123232851), PMM1 (123255804).
Step 3: D-Mannose 1-phosphate <=> GDP-mannose. GTP + D-Mannose 1-phosphate <=> Diphosphate + GDP-mannose (R00885, EC 2.7.7.13). Catalysed by mannose-1-phosphate guanylyltransferase: GMPPA (123240163), GMPPB (123248980).

[GABA biosynthesis, eukaryotes, putrescine => GABA (module M00135, complete in this genome)]
Step 1: Putrescine <=> N-Acetylputrescine. Reaction R01156. No gene is listed for this step.
Step 2: N-Acetylputrescine <=> N4-Acetylaminobutanal. N-Acetylputrescine + H2O + Oxygen <=> N4-Acetylaminobutanal + Ammonia + Hydrogen peroxide (R04025, EC 1.4.3.4). Catalysed by monoamine oxidase: MAOA (123241625), 123242437.
Step 3: N4-Acetylaminobutanal <=> 4-Acetamidobutanoate. N4-Acetylaminobutanal + NAD+ + H2O <=> 4-Acetamidobutanoate + NADH + H+ (R05050, EC 1.2.1.3). Catalysed by aldehyde dehydrogenase (NAD+): ALDH1B1 (123231267), ALDH16A1 (123240712), ALDH3A2 (123244491), ALDH2 (123244921); aldehyde dehydrogenase family 9 member A1: ALDH9A1 (123245877); aldehyde dehydrogenase family 7 member A1: ALDH7A1.
Step 4: 4-Acetamidobutanoate <=> 4-Aminobutanoate. Reaction R01987. No gene is listed for this step.

[Lactosylceramide biosynthesis (module M00066, complete in this genome)]
Step 1: N-Acylsphingosine <=> Glucosylceramide. UDP-glucose + N-Acylsphingosine <=> UDP + Glucosylceramide (R01497, EC 2.4.1.80). Catalysed by ceramide glucosyltransferase: UGCG (123250106).
